One subsystem of 120959.22 (emmamglass/ProbioticsAndWomensHealth), a genome-scale metabolic model of Mycobacterium kubicae: 15 reactions and 13 genes.
The model file names no subsystems; reactions are grouped by the subsystem or pathway that their identifiers have in BiGG, VMH, KEGG or MetaCyc, so a group may be only a fragment of its pathway.
Gene identifiers with a prefix, such as mkn:MKAN_11300, appear to be sequence matches in KEGG and can belong to other species.

- Cortodoxone + NADH + H+ ⇌ 17alpha,21-Dihydroxypregnenolone + NAD in the cytosol. 11-Deoxycortisol delta5-delat4-isomerase (EC 1.1.1.145, 5.3.3.1), encoded by mkn:MKAN_11300 or msa:Mycsm_05758 or mmae:MMARE11_42020 or mfj:MFLOJ_41130.
- DHA + NAD ⇌ Androstenedione + NADH + H+ in the cytosol. 3Beta-Hydroxyandrost-5-En-17-One:Nad+ 3-Oxidoreductase/Delta5-Delta-4 Isomerase (EC 1.1.1.145, 5.3.3.1), encoded by mkn:MKAN_11300 or msa:Mycsm_05758 or mmae:MMARE11_42020 or mfj:MFLOJ_41130.
- Testosterone + NADH + H+ ⇌ Androstenediol + NAD in the cytosol. Testosterone delta5-delat4-isomerase (EC 1.1.1.145, 5.3.3.1), encoded by mkn:MKAN_11300 or msa:Mycsm_05758 or mmae:MMARE11_42020 or mfj:MFLOJ_41130.
- 4-Androsten-16alpha-ol-3,17-dione + NADH + H+ ⇌ 16alpha-Hydroxydehydroepiandrosterone + NAD in the cytosol. 16alpha-Hydroxyandrost-4-ene-3,17-dione delta5-delat4-isomerase (EC 1.1.1.145, 5.3.3.1), encoded by mkn:MKAN_11300 or msa:Mycsm_05758 or mmae:MMARE11_42020 or mfj:MFLOJ_41130.
- Pregnenolone + NAD ⇌ Progesterone + NADH + H+ in the cytosol. Pregnenolone:NAD+ 3-oxidoreductase (EC 1.1.1.145, 5.3.3.1), encoded by mkn:MKAN_11300 or msa:Mycsm_05758 or mmae:MMARE11_42020 or mfj:MFLOJ_41130.
- Cortisol + NADH + H+ ⇌ 11beta,17alpha,21-Trihydroxypregnenolone + NAD in the cytosol. Cortisol delta5-delat4-isomerase (EC 1.1.1.145, 5.3.3.1), encoded by mkn:MKAN_11300 or msa:Mycsm_05758 or mmae:MMARE11_42020 or mfj:MFLOJ_41130.
- 21-Hydroxypregnenolone + NAD ⇌ DOC + NADH + H+ in the cytosol. 21-Hydroxypregnenolone:NAD+ 3-oxidoreductase (EC 1.1.1.145, 5.3.3.1), encoded by mkn:MKAN_11300 or msa:Mycsm_05758 or mmae:MMARE11_42020 or mfj:MFLOJ_41130.
- 17alpha-Hydroxypregnenolone + NAD ⇌ 17alpha-Hydroxyprogesterone + NADH + H+ in the cytosol. 17alpha-Hydroxypregnenolone:NAD+ 3-oxidoreductase (EC 1.1.1.145, 5.3.3.1), encoded by mkn:MKAN_11300 or msa:Mycsm_05758 or mmae:MMARE11_42020 or mfj:MFLOJ_41130.
- Cortol + NAD ⇌ Urocortisol + NADH + H+ in the cytosol. Cortol:NAD+ oxidoreductase (EC 1.1.1.53), encoded by mkn:MKAN_28930 or mchi:AN480_25755 or ncy:NOCYR_2947 or sch:Sphch_3501 or mkn:MKAN_00800.
- Cortolone + NAD ⇌ Urocortisone + NADH + H+ in the cytosol. Cortolone:NAD+ oxidoreductase (EC 1.1.1.53), encoded by mkn:MKAN_28930 or mchi:AN480_25755 or ncy:NOCYR_2947 or sch:Sphch_3501 or mkn:MKAN_00800.
- 3alpha,20alpha,21-Trihydroxy-5beta-pregnane-11-one + NAD ⇌ 5beta-Pregnane-3alpha,21-diol-11,20-dione + NADH + H+ in the cytosol. 3Alpha,20Alpha,21-Trihydroxy-5Beta-Pregnane-11-One:Nad+ Oxidoreductase (EC 1.1.1.53), encoded by mkn:MKAN_28930 or mchi:AN480_25755 or ncy:NOCYR_2947 or sch:Sphch_3501 or mkn:MKAN_00800.
- Diol + NAD ⇌ 3alpha-Hydroxy-5beta-pregnane-20-one + NADH + H+ in the cytosol. Pregnanediol:NAD+ oxidoreductase (EC 1.1.1.53), encoded by mkn:MKAN_28930 or mchi:AN480_25755 or ncy:NOCYR_2947 or sch:Sphch_3501 or mkn:MKAN_00800.
- 2-OH-Estradiol + S-Adenosyl-L-methionine ⇌ 2-Methoxyestradiol-17beta + S-Adenosyl-homocysteine + H+ in the cytosol. rxn03260 (EC 2.1.1.6), encoded by mxe:MYXE_26640 or mia:OCU_29030.
- 2-Hydroxyestrone + S-Adenosyl-L-methionine ⇌ 2-Methoxyestrone + S-Adenosyl-homocysteine + H+ in the cytosol. S-Adenosyl-L-Methionine:2-Hydroxyestrone O-Methyltransferase (EC 2.1.1.6), encoded by mxe:MYXE_26640 or mia:OCU_29030.
- Estrone 3-sulfate + H2O → Estrone + Sulfate + H+ in the cytosol. Estrone 3-sulfate sulfohydrolase (EC 3.1.6.1, 3.1.6.2), encoded by vir:X953_15095 or pod:PODO_17545.

Subsystem: Steroid hormone biosynthesis